One subsystem of Model Exported from COBRA Toolbox (emilpaulitz/PCM), a genome-scale metabolic model of an organism or community that the file does not name: 8 reactions and 47 genes.

1. NADH:monodehydroascorbate oxidoreductase, EC 1.6.5.4
   NADH + H+, proton + 2 Monodehydroascorbate -> NAD+ + 2 Ascorbate  (chloroplast)
   Genes: ATAre_1_1G55850

2. L-ascorbate:hydrogen-peroxide oxidoreductase, EC 1.11.1.11
   Hydrogen peroxide + Ascorbate -> 2 H2O, water + Dehydroascorbate  (chloroplast)
   Genes: ATAre_1_1G68400

3. photosystem II, EC 1.10.3.9
   2 H2O, water [chloroplast] + 4 H+, proton [chloroplast] + 4 Photon [chloroplast] + 2 Plastoquinone-9 [chloroplast] -> O2, oxygen [chloroplast] + 2 Plastoquinol-9 [chloroplast] + 4 H+, proton [thylakoidLumen]
   Genes: (AtCg00020 and AtCg00070 and AtCg00080 and AtCg00220 and AtCg00270 and AtCg00280 and AtCg00300 and AtCg00550 and AtCg00560 and AtCg00570 and AtCg00580 and AtCg00680 and AtCg00690 and AtCg00700 and AtCg00710 and ATAre_1_1G15530 and ATAre_1_1G42150 and ATAre_1_1G59420 and ATAre_1_1G69920 and ATAre_1_2G13760 and ATAre_1_2G29010 and ATAre_1_3G30130 and (ATAre_1_3G45930 or ATAre_1_5G64280) and ATAre_1_4G14150) or (AtCg00020 and AtCg00070 and AtCg00080 and AtCg00220 and AtCg00270 and AtCg00280 and AtCg00300 and AtCg00550 and AtCg00560 and AtCg00570 and AtCg00580 and AtCg00680 and AtCg00690 and AtCg00700 and AtCg00710 and ATAre_1_1G15530 and ATAre_1_1G42150 and ATAre_1_1G59420 and ATAre_1_1G69920 and ATAre_1_2G13760 and ATAre_1_2G29010 and ATAre_1_3G30130 and (ATAre_1_3G45930 or ATAre_1_5G64280) and ATAre_1_4G28070) or (AtCg00020 and AtCg00070 and AtCg00080 and AtCg00220 and AtCg00270 and AtCg00280 and AtCg00300 and AtCg00550 and AtCg00560 and AtCg00570 and AtCg00580 and AtCg00680 and AtCg00690 and AtCg00700 and AtCg00710 and ATAre_1_1G15530 and ATAre_1_1G42150 and ATAre_1_1G59420 and ATAre_1_1G69920 and ATAre_1_2G13760 and ATAre_1_2G29010 and ATAre_1_3G30130 and ATAre_1_4G14150 and (ATAre_1_3G45930 or ATAre_1_5G64280)) or (AtCg00020 and AtCg00070 and AtCg00080 and AtCg00220 and AtCg00270 and AtCg00280 and AtCg00300 and AtCg00550 and AtCg00560 and AtCg00570 and AtCg00580 and AtCg00680 and AtCg00690 and AtCg00700 and AtCg00710 and ATAre_1_1G15530 and ATAre_1_1G42150 and ATAre_1_1G59420 and ATAre_1_1G69920 and ATAre_1_2G13760 and ATAre_1_2G29010 and ATAre_1_3G30130 and ATAre_1_4G28070 and (ATAre_1_3G45930 or ATAre_1_5G64280))

4. superoxide:superoxide oxidoreductase, EC 1.15.1.1
   2 H+, proton + 2 Superoxide <-> O2, oxygen + Hydrogen peroxide  (chloroplast)
   Genes: ATAre_1_2G26870

5. Mehler reaction, oxygen reduction from PSI, EC 1.97.1.12
   O2, oxygen + Reduced ferredoxin -> Oxidized ferredoxin + Superoxide  (chloroplast)
   Genes: (AtCg00340 and AtCg00350 and AtCg00510 and AtCg00630 and AtCg01060 and (ATAre_1_1G12140 or ATAre_1_4G13030) and ATAre_1_1G17220 and ATAre_1_1G36790 and ATAre_1_1G37720 and (ATAre_1_1G46970 or ATAre_1_3G25170) and ATAre_1_1G49480 and ATAre_1_2G19700 and ATAre_1_2G44870 and ATAre_1_4G19720 and ATAre_1_5G61690) or (AtCg00340 and AtCg00350 and AtCg00510 and AtCg00630 and AtCg01060 and (ATAre_1_1G12140 or ATAre_1_4G13030) and ATAre_1_1G17220 and ATAre_1_1G36790 and ATAre_1_1G37720 and ATAre_1_1G49480 and ATAre_1_2G19700 and ATAre_1_2G44870 and (ATAre_1_1G46970 or ATAre_1_3G25170) and ATAre_1_4G19720 and ATAre_1_5G61690) or (AtCg00340 and AtCg00350 and AtCg00510 and AtCg00630 and AtCg01060 and (ATAre_1_1G12140 or ATAre_1_4G13030) and ATAre_1_1G17220 and ATAre_1_1G36790 and ATAre_1_1G37720 and (ATAre_1_1G46970 or ATAre_1_3G25170) and ATAre_1_1G49480 and ATAre_1_2G44870 and ATAre_1_4G19720 and ATAre_1_4G35530 and ATAre_1_5G61690) or (AtCg00340 and AtCg00350 and AtCg00510 and AtCg00630 and AtCg01060 and ATAre_1_1G17220 and ATAre_1_1G36790 and ATAre_1_1G37720 and (ATAre_1_1G46970 or ATAre_1_3G25170) and ATAre_1_1G49480 and ATAre_1_2G19700 and ATAre_1_2G44870 and (ATAre_1_1G12140 or ATAre_1_4G13030) and ATAre_1_4G19720 and ATAre_1_5G61690) or (AtCg00340 and AtCg00350 and AtCg00510 and AtCg00630 and AtCg01060 and (ATAre_1_1G12140 or ATAre_1_4G13030) and ATAre_1_1G17220 and ATAre_1_1G36790 and ATAre_1_1G37720 and ATAre_1_1G49480 and ATAre_1_2G44870 and (ATAre_1_1G46970 or ATAre_1_3G25170) and ATAre_1_4G19720 and ATAre_1_4G35530 and ATAre_1_5G61690) or (AtCg00340 and AtCg00350 and AtCg00510 and AtCg00630 and AtCg01060 and ATAre_1_1G17220 and ATAre_1_1G36790 and ATAre_1_1G37720 and ATAre_1_1G49480 and ATAre_1_2G19700 and ATAre_1_2G44870 and (ATAre_1_1G46970 or ATAre_1_3G25170) and (ATAre_1_1G12140 or ATAre_1_4G13030) and ATAre_1_4G19720 and ATAre_1_5G61690) or (AtCg00340 and AtCg00350 and AtCg00510 and AtCg00630 and AtCg01060 and ATAre_1_1G17220 and ATAre_1_1G36790 and ATAre_1_1G37720 and (ATAre_1_1G46970 or ATAre_1_3G25170) and ATAre_1_1G49480 and ATAre_1_2G44870 and (ATAre_1_1G12140 or ATAre_1_4G13030) and ATAre_1_4G19720 and ATAre_1_4G35530 and ATAre_1_5G61690) or (AtCg00340 and AtCg00350 and AtCg00510 and AtCg00630 and AtCg01060 and ATAre_1_1G17220 and ATAre_1_1G36790 and ATAre_1_1G37720 and ATAre_1_1G49480 and ATAre_1_2G44870 and (ATAre_1_1G46970 or ATAre_1_3G25170) and (ATAre_1_1G12140 or ATAre_1_4G13030) and ATAre_1_4G19720 and ATAre_1_4G35530 and ATAre_1_5G61690)

6. photosystem I, EC 1.97.1.12
   Oxidized ferredoxin + Photon + Reduced plastocyanin -> Reduced ferredoxin + Oxidized plastocyanin  (chloroplast)
   Genes: (AtCg00340 and AtCg00350 and AtCg00510 and AtCg00630 and AtCg01060 and (ATAre_1_1G12140 or ATAre_1_4G13030) and ATAre_1_1G17220 and ATAre_1_1G36790 and ATAre_1_1G37720 and (ATAre_1_1G46970 or ATAre_1_3G25170) and ATAre_1_1G49480 and ATAre_1_2G19700 and ATAre_1_2G44870 and ATAre_1_4G19720 and ATAre_1_5G61690) or (AtCg00340 and AtCg00350 and AtCg00510 and AtCg00630 and AtCg01060 and (ATAre_1_1G12140 or ATAre_1_4G13030) and ATAre_1_1G17220 and ATAre_1_1G36790 and ATAre_1_1G37720 and ATAre_1_1G49480 and ATAre_1_2G19700 and ATAre_1_2G44870 and (ATAre_1_1G46970 or ATAre_1_3G25170) and ATAre_1_4G19720 and ATAre_1_5G61690) or (AtCg00340 and AtCg00350 and AtCg00510 and AtCg00630 and AtCg01060 and (ATAre_1_1G12140 or ATAre_1_4G13030) and ATAre_1_1G17220 and ATAre_1_1G36790 and ATAre_1_1G37720 and (ATAre_1_1G46970 or ATAre_1_3G25170) and ATAre_1_1G49480 and ATAre_1_2G44870 and ATAre_1_4G19720 and ATAre_1_4G35530 and ATAre_1_5G61690) or (AtCg00340 and AtCg00350 and AtCg00510 and AtCg00630 and AtCg01060 and ATAre_1_1G17220 and ATAre_1_1G36790 and ATAre_1_1G37720 and (ATAre_1_1G46970 or ATAre_1_3G25170) and ATAre_1_1G49480 and ATAre_1_2G19700 and ATAre_1_2G44870 and (ATAre_1_1G12140 or ATAre_1_4G13030) and ATAre_1_4G19720 and ATAre_1_5G61690) or (AtCg00340 and AtCg00350 and AtCg00510 and AtCg00630 and AtCg01060 and (ATAre_1_1G12140 or ATAre_1_4G13030) and ATAre_1_1G17220 and ATAre_1_1G36790 and ATAre_1_1G37720 and ATAre_1_1G49480 and ATAre_1_2G44870 and (ATAre_1_1G46970 or ATAre_1_3G25170) and ATAre_1_4G19720 and ATAre_1_4G35530 and ATAre_1_5G61690) or (AtCg00340 and AtCg00350 and AtCg00510 and AtCg00630 and AtCg01060 and ATAre_1_1G17220 and ATAre_1_1G36790 and ATAre_1_1G37720 and ATAre_1_1G49480 and ATAre_1_2G19700 and ATAre_1_2G44870 and (ATAre_1_1G46970 or ATAre_1_3G25170) and (ATAre_1_1G12140 or ATAre_1_4G13030) and ATAre_1_4G19720 and ATAre_1_5G61690) or (AtCg00340 and AtCg00350 and AtCg00510 and AtCg00630 and AtCg01060 and ATAre_1_1G17220 and ATAre_1_1G36790 and ATAre_1_1G37720 and (ATAre_1_1G46970 or ATAre_1_3G25170) and ATAre_1_1G49480 and ATAre_1_2G44870 and (ATAre_1_1G12140 or ATAre_1_4G13030) and ATAre_1_4G19720 and ATAre_1_4G35530 and ATAre_1_5G61690) or (AtCg00340 and AtCg00350 and AtCg00510 and AtCg00630 and AtCg01060 and ATAre_1_1G17220 and ATAre_1_1G36790 and ATAre_1_1G37720 and ATAre_1_1G49480 and ATAre_1_2G44870 and (ATAre_1_1G46970 or ATAre_1_3G25170) and (ATAre_1_1G12140 or ATAre_1_4G13030) and ATAre_1_4G19720 and ATAre_1_4G35530 and ATAre_1_5G61690)

7. rxn02280, EC 1.11.1.11
   2 Monodehydroascorbate <-> Ascorbate + Dehydroascorbate  (chloroplast)
   Genes: ATAre_1_1G68400

8. L-ascorbate peroxidase, EC 1.11.1.11
   Hydrogen peroxide + 2 Ascorbate -> 2 H2O, water + 2 Monodehydroascorbate  (chloroplast)
   Genes: ATAre_1_1G68400

Genes: ATAre_1_1G55850, ATAre_1_2G26870, ATAre_1_1G68400, AtCg00340, AtCg00350, AtCg00510, AtCg00630, AtCg01060, ATAre_1_1G12140, ATAre_1_4G13030, ATAre_1_1G17220, ATAre_1_1G36790, ATAre_1_1G37720, ATAre_1_1G46970, ATAre_1_3G25170, ATAre_1_1G49480, ATAre_1_2G19700, ATAre_1_2G44870, ATAre_1_4G19720, ATAre_1_5G61690, ATAre_1_4G35530, AtCg00020, AtCg00070, AtCg00080, AtCg00220, AtCg00270, AtCg00280, AtCg00300, AtCg00550, AtCg00560, AtCg00570, AtCg00580, AtCg00680, AtCg00690, AtCg00700, AtCg00710, ATAre_1_1G15530, ATAre_1_1G42150, ATAre_1_1G59420, ATAre_1_1G69920, ATAre_1_2G13760, ATAre_1_2G29010, ATAre_1_3G30130, ATAre_1_3G45930, ATAre_1_5G64280, ATAre_1_4G14150, ATAre_1_4G28070

Subsystem: Water-water cycle